Pathway: Biosynthesis of cofactors - Fusarium poae (part 1 of 2)
KEGG pathway fpoa01240
Organism: Fusarium poae (Eukaryotes > Fungi > Ascomycetes > Sordariomycetes)
The steps and any description are KEGG's general ones. This genome's genes are matched to them by orthology.
Class: Pathway map

Heme biosynthesis, animals and fungi, glycine => heme (module M00868, complete in this genome):
Step 1: Glycine => 5-Aminolevulinate. Succinyl-CoA + Glycine <=> 5-Aminolevulinate + CoA + CO2 (R00830, EC 2.3.1.37). Catalysed by 5-aminolevulinate synthase: ALV1 (FPOAC1_011042).
Step 2: 5-Aminolevulinate => Porphobilinogen. 2 5-Aminolevulinate <=> Porphobilinogen + 2 H2O (R00036, EC 4.2.1.24). Catalysed by porphobilinogen synthase: HEM2 (FPOAC1_003163).
Step 3: Porphobilinogen => Hydroxymethylbilane. 4 Porphobilinogen + H2O <=> Hydroxymethylbilane + 4 Ammonia (R00084, EC 2.5.1.61). Catalysed by hydroxymethylbilane synthase: FPOAC1_012723.
Step 4: Hydroxymethylbilane => Uroporphyrinogen III. Hydroxymethylbilane <=> Uroporphyrinogen III + H2O (R03165, EC 4.2.1.75). Catalysed by uroporphyrinogen-III synthase: FPOAC1_009384.
Step 5: Uroporphyrinogen III => Coproporphyrinogen III. Uroporphyrinogen III <=> Coproporphyrinogen III + 4 CO2 (R03197, EC 4.1.1.37). Catalysed by uroporphyrinogen decarboxylase: FPOAC1_001460.
Step 6: Coproporphyrinogen III => Protoporphyrinogen IX. Coproporphyrinogen III + Oxygen <=> Protoporphyrinogen IX + 2 CO2 + 2 H2O (R03220, EC 1.3.3.3). Catalysed by coproporphyrinogen III oxidase: FPOAC1_009456.
Step 7: Protoporphyrinogen IX => Protoporphyrin. Protoporphyrinogen IX + 3 Oxygen <=> Protoporphyrin + 3 Hydrogen peroxide (R03222, EC 1.3.3.4). Catalysed by protoporphyrinogen/coproporphyrinogen III oxidase: FPOAC1_001378.
Step 8: Protoporphyrin => Heme. Protoporphyrin + Fe2+ <=> Heme + 2 H+ (R00310, EC 4.98.1.1). Catalysed by protoporphyrin/coproporphyrin ferrochelatase: FPOAC1_008367.

Ubiquinone biosynthesis, eukaryotes, 4-hydroxybenzoate + polyprenyl-PP => ubiquinone (module M00128, complete in this genome):
Step 1: 4-Hydroxybenzoate + all-trans-Polyprenyl diphosphate => 4-Hydroxy-3-polyprenylbenzoate. all-trans-Polyprenyl diphosphate + 4-Hydroxybenzoate <=> 4-Hydroxy-3-polyprenylbenzoate + Diphosphate (R05000, EC 2.5.1.39). Catalysed by 4-hydroxybenzoate polyprenyltransferase: FPOAC1_009449.
Step 2: 4-Hydroxy-3-polyprenylbenzoate => 3,4-Dihydroxy-5-polyprenylbenzoate. 4-Hydroxy-3-polyprenylbenzoate + 2 Reduced [2Fe-2S] ferredoxin + Oxygen + 2 H+ <=> 3,4-Dihydroxy-5-polyprenylbenzoate + 2 Oxidized [2Fe-2S] ferredoxin + H2O (R08770, EC 1.14.15.45). Catalysed by 4-hydroxy-3-polyprenylbenzoate 5-hydroxylase / 2-methoxy-6-polyprenylphenol 4-hydroxylase: FPOAC1_000395.
Step 3: 3,4-Dihydroxy-5-polyprenylbenzoate => 3-Methoxy-4-hydroxy-5-polyprenylbenzoate. 3,4-Dihydroxy-5-polyprenylbenzoate + S-Adenosyl-L-methionine <=> 3-Methoxy-4-hydroxy-5-polyprenylbenzoate + S-Adenosyl-L-homocysteine (R08771, EC 2.1.1.114). Catalysed by polyprenyldihydroxybenzoate methyltransferase / 3-demethylubiquinol 3-O-methyltransferase: FPOAC1_004557.
Step 4: 3-Methoxy-4-hydroxy-5-polyprenylbenzoate => 2-Polyprenyl-6-methoxyphenol. 3-Methoxy-4-hydroxy-5-polyprenylbenzoate <=> 2-Polyprenyl-6-methoxyphenol + CO2 (R08772, EC 4.1.1.130). Catalysed by 4-hydroxy-3-methoxy-5-polyprenylbenzoate decarboxylase: COQ4 (FPOAC1_005020).
Step 5: 2-Polyprenyl-6-methoxyphenol => 2-Methoxy-6-all-trans-polyprenyl-1,4-benzoquinol. 2-Polyprenyl-6-methoxyphenol + 2 Reduced [2Fe-2S] ferredoxin + Oxygen + 2 H+ <=> 2-Methoxy-6-all-trans-polyprenyl-1,4-benzoquinol + 2 Oxidized [2Fe-2S] ferredoxin + H2O (R13426, EC 1.14.15.46). Catalysed by 4-hydroxy-3-polyprenylbenzoate 5-hydroxylase / 2-methoxy-6-polyprenylphenol 4-hydroxylase: FPOAC1_000395.
Step 6: 2-Methoxy-6-all-trans-polyprenyl-1,4-benzoquinol => 5-Methoxy-2-methyl-3-(all-trans-polyprenyl)benzene-1,4-diol. S-Adenosyl-L-methionine + 2-Methoxy-6-all-trans-polyprenyl-1,4-benzoquinol <=> S-Adenosyl-L-homocysteine + 5-Methoxy-2-methyl-3-(all-trans-polyprenyl)benzene-1,4-diol (R09737, EC 2.1.1.201). Catalysed by 2-methoxy-6-polyprenyl-1,4-benzoquinol methylase: FPOAC1_012455.
Step 7: 5-Methoxy-2-methyl-3-(all-trans-polyprenyl)benzene-1,4-diol => 2-Polyprenyl-3-methyl-6-methoxy-1,4-benzoquinone. Reaction R13456. No gene is listed for this step.
Step 8: 2-Polyprenyl-3-methyl-6-methoxy-1,4-benzoquinone => 2-Polyprenyl-3-methyl-5-hydroxy-6-methoxy-1,4-benzoquinone. 2-Polyprenyl-3-methyl-6-methoxy-1,4-benzoquinone + NADH + Oxygen <=> 2-Polyprenyl-3-methyl-5-hydroxy-6-methoxy-1,4-benzoquinone + NAD+ + H2O (R13408, EC 1.14.13.253). Catalysed by 3-demethoxyubiquinone 3-hydroxylase (NADH): FPOAC1_002996.
Step 9: 2-Polyprenyl-3-methyl-5-hydroxy-6-methoxy-1,4-benzoquinone => Ubiquinone. 2-Polyprenyl-3-methyl-5-hydroxy-6-methoxy-1,4-benzoquinone + S-Adenosyl-L-methionine <=> Ubiquinone + S-Adenosyl-L-homocysteine (R08781, EC 2.1.1.64). Catalysed by polyprenyldihydroxybenzoate methyltransferase / 3-demethylubiquinol 3-O-methyltransferase: FPOAC1_004557.

Thiamine biosynthesis, pyridoxal-5P => TMP/thiamine/TPP (module M00898, complete in this genome):
Step 1: Glycine + NAD+ => ADP-5-ethyl-4-methylthiazole-2-carboxylate. NAD+ + Glycine + [Protein]-L-cysteine <=> ADP-5-ethyl-4-methylthiazole-2-carboxylate + Nicotinamide + [Protein]-dehydroalanine + 3 H2O (R10685, EC 2.4.2.60). Catalysed by cysteine-dependent adenosine diphosphate thiazole synthase: STI35 (FPOAC1_002586).
Step 2: ADP-5-ethyl-4-methylthiazole-2-carboxylate => 2-(2-Carboxy-4-methylthiazol-5-yl)ethyl phosphate. Reaction R10711. No gene is listed for this step.
Step 3: New starting compound: Pyridoxal phosphate => 4-Amino-2-methyl-5-(phosphooxymethyl)pyrimidine. Pyridoxal phosphate + L-Histidine <=> 4-Amino-2-methyl-5-(phosphooxymethyl)pyrimidine (R10686). Catalysed by pyrimidine precursor biosynthesis enzyme: NMT1_1 (FPOAC1_001795).
Step 4: 4-Amino-2-methyl-5-(phosphooxymethyl)pyrimidine => 4-Amino-5-hydroxymethyl-2-methylpyrimidine diphosphate. ATP + 4-Amino-2-methyl-5-(phosphooxymethyl)pyrimidine <=> ADP + 4-Amino-5-hydroxymethyl-2-methylpyrimidine diphosphate (R04509, EC 2.7.4.7). Catalysed by hydroxymethylpyrimidine/phosphomethylpyrimidine kinase / thiaminase: FPOAC1_006575.
Step 5: 4-Amino-5-hydroxymethyl-2-methylpyrimidine diphosphate + 2-(2-Carboxy-4-methylthiazol-5-yl)ethyl phosphate => Thiamin monophosphate. 4-Amino-5-hydroxymethyl-2-methylpyrimidine diphosphate + 2-(2-Carboxy-4-methylthiazol-5-yl)ethyl phosphate <=> Thiamin monophosphate + Diphosphate + CO2 (R10712, EC 2.5.1.3). Catalysed by thiamine-phosphate diphosphorylase / hydroxyethylthiazole kinase: FPOAC1_011040.
Step 6: Thiamin monophosphate => Thiamine. Thiamin monophosphate + H2O <=> Thiamine + Orthophosphate (R02135, EC 3.1.3.1). Catalysed by alkaline phosphatase: FPOAC1_006599.
Step 7: Thiamine => Thiamin diphosphate. ATP + Thiamine <=> AMP + Thiamin diphosphate (R00619, EC 2.7.6.2). Catalysed by thiamine pyrophosphokinase: FPOAC1_002567.

Adenine ribonucleotide biosynthesis, IMP => ADP,ATP (module M00049, complete in this genome):
Step 1: IMP => N6-(1,2-Dicarboxyethyl)-AMP. GTP + IMP + L-Aspartate <=> GDP + Orthophosphate + N6-(1,2-Dicarboxyethyl)-AMP (R01135, EC 6.3.4.4). Catalysed by adenylosuccinate synthase: FPOAC1_008507.
Step 2: N6-(1,2-Dicarboxyethyl)-AMP => AMP. N6-(1,2-Dicarboxyethyl)-AMP <=> Fumarate + AMP (R01083, EC 4.3.2.2). Catalysed by adenylosuccinate lyase: FPOAC1_012519.
Step 3: AMP => ADP. ATP + AMP <=> 2 ADP (R00127, EC 2.7.4.3). Catalysed by adenylate kinase: ADK1 (FPOAC1_009454), FPOAC1_012679; adenylate kinase: FPOAC1_011264. Alternatively: Nucleoside triphosphate + AMP <=> NDP + ADP (R00333, EC 2.7.4.10). Catalysed by nucleoside-triphosphate--adenylate kinase: FPOAC1_012547.
Step 4: ADP => ATP. ATP + NDP <=> ADP + Nucleoside triphosphate (R00331, EC 2.7.4.6). Catalysed by nucleoside-diphosphate kinase: NDK1 (FPOAC1_008935).

Pyrimidine ribonucleotide biosynthesis, UMP => UDP/UTP,CDP/CTP (module M00052, complete in this genome):
Step 1: UMP <=> UDP. ATP + UMP <=> ADP + UDP (R00158, EC 2.7.4.14). Catalysed by UMP-CMP kinase: FPOAC1_010893.
Step 2: UDP <=> UTP. ATP + UDP <=> ADP + UTP (R00156, EC 2.7.4.6). Catalysed by nucleoside-diphosphate kinase: NDK1.
Step 3: UTP => CTP. ATP + UTP + Ammonia <=> ADP + Orthophosphate + CTP (R00571, EC 6.3.4.2). Catalysed by CTP synthase: URA7 (FPOAC1_011687). Alternatively: ATP + UTP + L-Glutamine + H2O <=> ADP + Orthophosphate + CTP + L-Glutamate (R00573, EC 6.3.4.2). Catalysed by CTP synthase: URA7.
Step 4: CTP <=> CDP. ATP + CDP <=> ADP + CTP (R00570, EC 2.7.4.6). Catalysed by nucleoside-diphosphate kinase: NDK1.

Biotin biosynthesis, pimeloyl-ACP/CoA => biotin (module M00123, complete in this genome):
Step 1: Pimeloyl-[acyl-carrier protein] => 8-Amino-7-oxononanoate. Pimeloyl-[acyl-carrier protein] + L-Alanine <=> 8-Amino-7-oxononanoate + Acyl-carrier protein + CO2 (R10124, EC 2.3.1.47). Catalysed by 8-amino-7-oxononanoate synthase: FPOAC1_012696.
Step 2: New starting compound: Pimeloyl-CoA => 8-Amino-7-oxononanoate. Pimeloyl-CoA + L-Alanine <=> 8-Amino-7-oxononanoate + CoA + CO2 (R03210, EC 2.3.1.47). Catalysed by 8-amino-7-oxononanoate synthase: FPOAC1_012696.
Step 3: 8-Amino-7-oxononanoate => 7,8-Diaminononanoate. S-Adenosyl-L-methionine + 8-Amino-7-oxononanoate <=> S-Adenosyl-4-methylthio-2-oxobutanoate + 7,8-Diaminononanoate (R03231, EC 2.6.1.62). Catalysed by bifunctional dethiobiotin synthetase / spermidine---8-amino-7-oxononanoate transaminase: FPOAC1_012695.
Step 4: 7,8-Diaminononanoate => Dethiobiotin. ATP + 7,8-Diaminononanoate + CO2 <=> ADP + Orthophosphate + Dethiobiotin (R03182, EC 6.3.3.3). Catalysed by bifunctional dethiobiotin synthetase / spermidine---8-amino-7-oxononanoate transaminase: FPOAC1_012695.
Step 5: Dethiobiotin => Biotin. Dethiobiotin + Sulfur donor + 2 S-Adenosyl-L-methionine + 2 e- + 2 H+ <=> Biotin + 2 L-Methionine + 2 5'-Deoxyadenosine (R01078, EC 2.8.1.6). Catalysed by biotin synthase: FPOAC1_000284.

C1-unit interconversion, eukaryotes (module M00141, complete in this genome):
Step 1: Tetrahydrofolate => 5,10-Methylenetetrahydrofolate. 5,10-Methylenetetrahydrofolate + Glycine + H2O <=> Tetrahydrofolate + L-Serine (R00945, EC 2.1.2.1). Catalysed by glycine hydroxymethyltransferase: CBS2_1 (FPOAC1_002948), CBS2_2 (FPOAC1_004435), FPOAC1_009647.
Step 2: 5,10-Methylenetetrahydrofolate <=> 5,10-Methenyltetrahydrofolate. 5,10-Methylenetetrahydrofolate + NADP+ <=> 5,10-Methenyltetrahydrofolate + NADPH (R01220, EC 1.5.1.5). Catalysed by methylenetetrahydrofolate dehydrogenase (NADP+) / methenyltetrahydrofolate cyclohydrolase / formyltetrahydrofolate synthetase: FPOAC1_003371.
Step 3: 5,10-Methenyltetrahydrofolate <=> 10-Formyltetrahydrofolate. 5,10-Methenyltetrahydrofolate + H2O <=> 10-Formyltetrahydrofolate + H+ (R01655, EC 3.5.4.9). Catalysed by methylenetetrahydrofolate dehydrogenase (NADP+) / methenyltetrahydrofolate cyclohydrolase / formyltetrahydrofolate synthetase: FPOAC1_003371.
Step 4: 10-Formyltetrahydrofolate => Tetrahydrofolate. Tetrahydrofolate + Formate + ATP <=> ADP + Orthophosphate + 10-Formyltetrahydrofolate (R00943, EC 6.3.4.3). Catalysed by methylenetetrahydrofolate dehydrogenase (NADP+) / methenyltetrahydrofolate cyclohydrolase / formyltetrahydrofolate synthetase: FPOAC1_003371.

Glutathione biosynthesis, glutamate => glutathione (module M00118, complete in this genome):
Step 1: L-Glutamate => gamma-L-Glutamyl-L-cysteine. ATP + L-Glutamate + L-Cysteine <=> ADP + Orthophosphate + gamma-L-Glutamyl-L-cysteine (R00894, EC 6.3.2.2). Catalysed by glutamate---cysteine ligase catalytic subunit: GCS1_1 (FPOAC1_003068); glutamate---cysteine ligase regulatory subunit: FPOAC1_003121.
Step 2: gamma-L-Glutamyl-L-cysteine => Glutathione. ATP + gamma-L-Glutamyl-L-cysteine + Glycine <=> ADP + Orthophosphate + Glutathione (R00497, EC 6.3.2.3). Catalysed by glutathione synthase: FPOAC1_011044.

Lipoic acid biosynthesis, eukaryotes, octanoyl-ACP => dihydrolipoyl-H (module M00882, complete in this genome):
Step 1: Octanoyl-[acp] => [Glycine cleavage system H]-N6-octanoyl-L-lysine. Octanoyl-[acp] + Glycine cleavage system H <=> [Glycine cleavage system H]-N6-octanoyl-L-lysine + Acyl-carrier protein (R12428, EC 2.3.1.181). Catalysed by lipoyl(octanoyl) transferase 2: FPOAC1_004820.
Step 2: [Glycine cleavage system H]-N6-octanoyl-L-lysine => Dihydrolipoylprotein. [Glycine cleavage system H]-N6-octanoyl-L-lysine + [Fe-S] cluster scaffold protein carrying a [4Fe-4S]2+ cluster + 2 S-Adenosyl-L-methionine + 2 Reduced [2Fe-2S] ferredoxin + 8 H+ <=> Dihydrolipoylprotein + [Fe-S] cluster scaffold protein + 2 Hydrogen sulfide + 4 Fe2+ + 2 L-Methionine + 2 5'-Deoxyadenosine + 2 Oxidized [2Fe-2S] ferredoxin (R12424, EC 2.8.1.8). Catalysed by lipoyl synthase: FPOAC1_012223.

Heme biosynthesis, plants and bacteria, glutamate => heme (module M00121, partly present):
Step 1: L-Glutamate => L-Glutamyl-tRNA(Glu). tRNA(Glu) + L-Glutamate + ATP <=> L-Glutamyl-tRNA(Glu) + Diphosphate + AMP (R05578, EC 6.1.1.17). Catalysed by glutamyl-tRNA synthetase: FPOAC1_006569, FPOAC1_007054.
Step 2: L-Glutamyl-tRNA(Glu) => (S)-4-Amino-5-oxopentanoate. Reaction R04109. No gene is listed for this step.
Step 3: (S)-4-Amino-5-oxopentanoate => 5-Aminolevulinate. 5-Aminolevulinate <=> (S)-4-Amino-5-oxopentanoate (R02272, EC 5.4.3.8). Catalysed by glutamate-1-semialdehyde 2,1-aminomutase: FPOAC1_001275.
Step 4: 5-Aminolevulinate => Porphobilinogen. Reaction R00036 (HEM2), as in step 2 of module M00868.
Step 5: Porphobilinogen => Hydroxymethylbilane. Reaction R00084 (FPOAC1_012723), as in step 3 of module M00868.
Step 6: Hydroxymethylbilane => Uroporphyrinogen III. Reaction R03165 (FPOAC1_009384), as in step 4 of module M00868.
Step 7: Uroporphyrinogen III => Coproporphyrinogen III. Reaction R03197 (FPOAC1_001460), as in step 5 of module M00868.
Step 8: Coproporphyrinogen III => Protoporphyrinogen IX. Reaction R03220 (FPOAC1_009456), as in step 6 of module M00868.
Step 9: Protoporphyrinogen IX => Protoporphyrin. Reaction R03222 (FPOAC1_001378), as in step 7 of module M00868.
Step 10: Protoporphyrin => Heme. Reaction R00310 (FPOAC1_008367), as in step 8 of module M00868.

Riboflavin biosynthesis, fungi, GTP => riboflavin/FMN/FAD (module M00911, partly present):
Step 1: GTP => 2,5-Diamino-6-(5-phospho-D-ribosylamino)pyrimidin-4(3H)-one. GTP + 4 H2O <=> Formate + 2,5-Diamino-6-(5-phospho-D-ribosylamino)pyrimidin-4(3H)-one + 2 Orthophosphate (R00425, EC 3.5.4.25). Catalysed by GTP cyclohydrolase II: RIB1 (FPOAC1_006950).
Step 2: 2,5-Diamino-6-(5-phospho-D-ribosylamino)pyrimidin-4(3H)-one => 2,5-Diamino-6-(5-phospho-D-ribitylamino)pyrimidin-4(3H)-one. 2,5-Diamino-6-(5-phospho-D-ribosylamino)pyrimidin-4(3H)-one + NADH + H+ <=> 2,5-Diamino-6-(5-phospho-D-ribitylamino)pyrimidin-4(3H)-one + NAD+ (R09375, EC 1.1.1.302). Catalysed by 2,5-diamino-6-(ribosylamino)-4(3H)-pyrimidinone 5'-phosphate reductase: FPOAC1_008587. Alternatively: 2,5-Diamino-6-(5-phospho-D-ribosylamino)pyrimidin-4(3H)-one + NADPH + H+ <=> 2,5-Diamino-6-(5-phospho-D-ribitylamino)pyrimidin-4(3H)-one + NADP+ (R09376, EC 1.1.1.302). Catalysed by 2,5-diamino-6-(ribosylamino)-4(3H)-pyrimidinone 5'-phosphate reductase: FPOAC1_008587.
Step 3: 2,5-Diamino-6-(5-phospho-D-ribitylamino)pyrimidin-4(3H)-one => 5-Amino-6-(5'-phospho-D-ribitylamino)uracil. Reaction R09377. No gene is listed for this step.
Step 4: 5-Amino-6-(5'-phospho-D-ribitylamino)uracil => 5-Amino-6-(1-D-ribitylamino)uracil. Reaction R07280. No gene is listed for this step.
Step 5: New starting compound: D-Ribulose 5-phosphate => L-3,4-Dihydroxybutan-2-one 4-phosphate. D-Ribulose 5-phosphate <=> L-3,4-Dihydroxybutan-2-one 4-phosphate + Formate (R07281, EC 4.1.99.12). Catalysed by 3,4-dihydroxy 2-butanone 4-phosphate synthase: RIB3 (FPOAC1_004556).
Step 6: 5-Amino-6-(1-D-ribitylamino)uracil + L-3,4-Dihydroxybutan-2-one 4-phosphate => 6,7-Dimethyl-8-(D-ribityl)lumazine. 5-Amino-6-(1-D-ribitylamino)uracil + L-3,4-Dihydroxybutan-2-one 4-phosphate <=> 6,7-Dimethyl-8-(D-ribityl)lumazine + 2 H2O + Orthophosphate (R04457, EC 2.5.1.78). Catalysed by 6,7-dimethyl-8-ribityllumazine synthase: FPOAC1_001250.
Step 7: 6,7-Dimethyl-8-(D-ribityl)lumazine => Riboflavin. 2 6,7-Dimethyl-8-(D-ribityl)lumazine <=> Riboflavin + 5-Amino-6-(1-D-ribitylamino)uracil (R00066, EC 2.5.1.9). Catalysed by riboflavin synthase: FPOAC1_001217.
Step 8: Riboflavin => FMN. ATP + Riboflavin <=> ADP + FMN (R00549, EC 2.7.1.26). Catalysed by riboflavin kinase: FMN1 (FPOAC1_004750).
Step 9: FMN => FAD. ATP + FMN <=> Diphosphate + FAD (R00161, EC 2.7.7.2). Catalysed by FAD synthetase: FPOAC1_003464.

De novo pyrimidine biosynthesis, glutamine (+ PRPP) => UMP (module M00051, partly present):
Step 1: L-Glutamine => Carbamoyl phosphate. 2 ATP + L-Glutamine + HCO3- + H2O <=> 2 ADP + Orthophosphate + L-Glutamate + Carbamoyl phosphate (R00575, EC 6.3.5.5). Catalysed by carbamoyl-phosphate synthase large subunit: ARG4 (FPOAC1_001306); carbamoyl-phosphate synthase small subunit: ARG2 (FPOAC1_012105); carbamoyl-phosphate synthase / aspartate carbamoyltransferase: FPOAC1_012011.
Step 2: Carbamoyl phosphate => N-Carbamoyl-L-aspartate. Carbamoyl phosphate + L-Aspartate <=> Orthophosphate + N-Carbamoyl-L-aspartate (R01397, EC 2.1.3.2). Catalysed by carbamoyl-phosphate synthase / aspartate carbamoyltransferase: FPOAC1_012011.
Step 3: N-Carbamoyl-L-aspartate => (S)-Dihydroorotate. (S)-Dihydroorotate + H2O <=> N-Carbamoyl-L-aspartate (R01993, EC 3.5.2.3). Catalysed by dihydroorotase: FPOAC1_012081.
Step 4: (S)-Dihydroorotate => Orotate. (S)-Dihydroorotate + Fumarate <=> Orotate + Succinate (R01867, EC 1.3.98.1). Catalysed by dihydroorotate dehydrogenase (fumarate): FPOAC1_006190. Alternatively: (S)-Dihydroorotate + Quinone <=> Orotate + Hydroquinone (R01868, EC 1.3.5.2). Catalysed by dihydroorotate dehydrogenase: FPOAC1_011968.
Step 5: Orotate + 5-Phospho-alpha-D-ribose 1-diphosphate => Orotidine 5'-phosphate. Orotidine 5'-phosphate + Diphosphate <=> Orotate + 5-Phospho-alpha-D-ribose 1-diphosphate (R01870, EC 2.4.2.10). Catalysed by orotate phosphoribosyltransferase: URA5 (FPOAC1_009146); uridine monophosphate synthetase: PYR4 (FPOAC1_008541).
Step 6: Orotidine 5'-phosphate => UMP. Orotidine 5'-phosphate <=> UMP + CO2 (R00965, EC 4.1.1.23). Catalysed by uridine monophosphate synthetase: PYR4.

Siroheme biosynthesis, glutamyl-tRNA => siroheme (module M00846, partly present):
Step 1: L-Glutamyl-tRNA(Glu) => (S)-4-Amino-5-oxopentanoate. Reaction R04109. No gene is listed for this step.
Step 2: (S)-4-Amino-5-oxopentanoate => 5-Aminolevulinate. Reaction R02272 (FPOAC1_001275), as in step 3 of module M00121.
Step 3: 5-Aminolevulinate => Porphobilinogen. Reaction R00036 (HEM2), as in step 2 of module M00868.
Step 4: Porphobilinogen => Hydroxymethylbilane. Reaction R00084 (FPOAC1_012723), as in step 3 of module M00868.
Step 5: Hydroxymethylbilane => Uroporphyrinogen III. Reaction R03165 (FPOAC1_009384), as in step 4 of module M00868.
Step 6: Uroporphyrinogen III => Precorrin 2. 2 S-Adenosyl-L-methionine + Uroporphyrinogen III <=> 2 S-Adenosyl-L-homocysteine + Precorrin 2 (R03194, EC 2.1.1.107). Catalysed by uroporphyrin-III C-methyltransferase: FPOAC1_012217.
Step 7: Precorrin 2 => Sirohydrochlorin. Precorrin 2 + NAD+ <=> Sirohydrochlorin + NADH + H+ (R03947, EC 1.3.1.76). Catalysed by precorrin-2 dehydrogenase / sirohydrochlorin ferrochelatase: FPOAC1_006676.
Step 8: Sirohydrochlorin => Siroheme. Siroheme + 2 H+ <=> Fe2+ + Sirohydrochlorin (R02864, EC 4.99.1.4). Catalysed by precorrin-2 dehydrogenase / sirohydrochlorin ferrochelatase: FPOAC1_006676.

Heme biosynthesis, bacteria, glutamyl-tRNA => coproporphyrin III => heme (module M00926, partly present):
Step 1: L-Glutamyl-tRNA(Glu) => (S)-4-Amino-5-oxopentanoate. Reaction R04109. No gene is listed for this step.
Step 2: (S)-4-Amino-5-oxopentanoate => 5-Aminolevulinate. Reaction R02272 (FPOAC1_001275), as in step 3 of module M00121.
Step 3: 5-Aminolevulinate => Porphobilinogen. Reaction R00036 (HEM2), as in step 2 of module M00868.
Step 4: Porphobilinogen => Hydroxymethylbilane. Reaction R00084 (FPOAC1_012723), as in step 3 of module M00868.
